One subsystem of GCA_042849935.1 (dienerlab/2026_strain_course), a genome-scale metabolic model of an organism or community that the file does not name: 33 reactions and 2 genes.

- ATP + CoA + Butyrate => PPi + H+ + AMP + Butyryl-CoA in the cytosol. Butanoate:CoA ligase (AMP-forming) (EC 6.2.1.2, 6.2.1.3), encoded by BAABZL010000001_1_4392 or BAABZL010000001_1_556.
- ATP + CoA + Palmitate => PPi + H+ + AMP + Palmitoyl-CoA in the cytosol. Palmitate:CoA ligase (AMP-forming) (EC 6.2.1.2, 6.2.1.3), encoded by BAABZL010000001_1_4392 or BAABZL010000001_1_556.
- ATP + CoA + fa1 => PPi + AMP + fa1coa in the cytosol. FACOAL140(ISO) (EC 6.2.1.2, 6.2.1.3), encoded by BAABZL010000001_1_4392 or BAABZL010000001_1_556.
- ATP + CoA + fa4 => PPi + AMP + fa4coa in the cytosol. FACOAL150(anteiso) (EC 6.2.1.2, 6.2.1.3), encoded by BAABZL010000001_1_4392 or BAABZL010000001_1_556.
- ATP + CoA + fa3 => PPi + AMP + fa3coa in the cytosol. FACOAL150(ISO) (EC 6.2.1.2, 6.2.1.3), encoded by BAABZL010000001_1_4392 or BAABZL010000001_1_556.
- ATP + CoA + fa6 => PPi + AMP + fa6coa in the cytosol. FACOAL160(ISO) (EC 6.2.1.2, 6.2.1.3), encoded by BAABZL010000001_1_4392 or BAABZL010000001_1_556.
- ATP + CoA + fa12 => PPi + AMP + fa12coa in the cytosol. FACOAL170(anteiso) (EC 6.2.1.2, 6.2.1.3), encoded by BAABZL010000001_1_4392 or BAABZL010000001_1_556.
- ATP + CoA + fa11 => PPi + AMP + fa11coa in the cytosol. FACOAL170(ISO) (EC 6.2.1.2, 6.2.1.3), encoded by BAABZL010000001_1_4392 or BAABZL010000001_1_556.
- ATP + CoA + Myristic acid => PPi + H+ + AMP + Myristoyl-CoA in the cytosol. acyl-coenzyme A ligase (EC 6.2.1.2, 6.2.1.3), encoded by BAABZL010000001_1_4392 or BAABZL010000001_1_556.
- ATP [cytosol] + CoA [cytosol] + H+ [extracellular space] + Decanoate [extracellular space] => PPi [cytosol] + 2 H+ [cytosol] + AMP [cytosol] + Decanoyl-CoA [cytosol]. fatty-acid-CoA ligase (decanoate transport via vectoral Co-A coupling) (EC 6.2.1.2, 6.2.1.3), encoded by BAABZL010000001_1_4392 or BAABZL010000001_1_556.
- ATP [cytosol] + CoA [cytosol] + H+ [extracellular space] + ddca [extracellular space] => PPi [cytosol] + 2 H+ [cytosol] + AMP [cytosol] + Lauroyl-CoA [cytosol]. fatty-acid-CoA ligase (dodecanoate transport via vectoral Co-A coupling) (EC 6.2.1.2, 6.2.1.3), encoded by BAABZL010000001_1_4392 or BAABZL010000001_1_556.
- ATP [cytosol] + CoA [cytosol] + H+ [extracellular space] + Myristic acid [extracellular space] => PPi [cytosol] + 2 H+ [cytosol] + AMP [cytosol] + Myristoyl-CoA [cytosol]. fatty-acid-CoA ligase (tetradecanoate transport via vectoral Co-A coupling) (EC 6.2.1.2, 6.2.1.3), encoded by BAABZL010000001_1_4392 or BAABZL010000001_1_556.
- ATP [cytosol] + CoA [cytosol] + H+ [extracellular space] + tetradecenoate [extracellular space] => PPi [cytosol] + H+ [cytosol] + AMP [cytosol] + Tetradecenoyl-CoA [cytosol]. fatty-acid-CoA ligase (tetradecenoate transport via vectoral Co-A coupling) (EC 6.2.1.2, 6.2.1.3), encoded by BAABZL010000001_1_4392 or BAABZL010000001_1_556.
- ATP [cytosol] + CoA [cytosol] + H+ [extracellular space] + Palmitate [extracellular space] => PPi [cytosol] + 2 H+ [cytosol] + AMP [cytosol] + Palmitoyl-CoA [cytosol]. fatty-acid-CoA ligase (hexadecanoate transport via vectoral Co-A coupling) (EC 6.2.1.2, 6.2.1.3), encoded by BAABZL010000001_1_4392 or BAABZL010000001_1_556.
- ATP [cytosol] + CoA [cytosol] + H+ [extracellular space] + hexadecenoate [extracellular space] => PPi [cytosol] + H+ [cytosol] + AMP [cytosol] + Hexadecenoyl-CoA [cytosol]. fatty-acid-CoA ligase (hexadecenoate transport via vectoral Co-A coupling) (EC 6.2.1.2, 6.2.1.3), encoded by BAABZL010000001_1_4392 or BAABZL010000001_1_556.
- ATP [cytosol] + CoA [cytosol] + H+ [extracellular space] + ocdca [extracellular space] => PPi [cytosol] + 2 H+ [cytosol] + AMP [cytosol] + strcoa [cytosol]. fatty-acid-CoA ligase (octadecanoate transport via vectoral Co-A coupling) (EC 6.2.1.2, 6.2.1.3), encoded by BAABZL010000001_1_4392 or BAABZL010000001_1_556.
- ATP [cytosol] + CoA [cytosol] + H+ [extracellular space] + octadecenoate [extracellular space] => PPi [cytosol] + H+ [cytosol] + AMP [cytosol] + Octadecenoyl-CoA [cytosol]. fatty-acid-CoA ligase (octadecenoate transport via vectoral Co-A coupling) (EC 6.2.1.2, 6.2.1.3), encoded by BAABZL010000001_1_4392 or BAABZL010000001_1_556.
- ATP [cytosol] + CoA [cytosol] + H+ [extracellular space] + Hexanoate [extracellular space] => PPi [cytosol] + 2 H+ [cytosol] + AMP [cytosol] + Hexanoyl-CoA [cytosol]. fatty-acid-CoA ligase (hexanoate transport via vectoral Co-A coupling) (EC 6.2.1.2, 6.2.1.3), encoded by BAABZL010000001_1_4392 or BAABZL010000001_1_556.
- ATP [cytosol] + CoA [cytosol] + H+ [extracellular space] + octanoate [extracellular space] => PPi [cytosol] + 2 H+ [cytosol] + AMP [cytosol] + Octanoyl-CoA [cytosol]. fatty-acid-CoA ligase (octanoate transport via vectoral Co-A coupling) (EC 6.2.1.2, 6.2.1.3), encoded by BAABZL010000001_1_4392 or BAABZL010000001_1_556.
- ATP + CoA + octanoate => PPi + H+ + AMP + Octanoyl-CoA in the cytosol. octanoyl-CoA ligase (EC 6.2.1.2, 6.2.1.3), encoded by BAABZL010000001_1_4392 or BAABZL010000001_1_556.
- ATP + CoA + octadecynoate => PPi + AMP + Octadecynoyl-CoA in the cytosol. fatty-acid--CoA ligase (octadecynoate) (EC 6.2.1.2, 6.2.1.3), encoded by BAABZL010000001_1_4392 or BAABZL010000001_1_556.
- ATP + CoA + ocdca => PPi + H+ + AMP + strcoa in the cytosol. acyl-coenzyme A ligase (EC 6.2.1.2, 6.2.1.3), encoded by BAABZL010000001_1_4392 or BAABZL010000001_1_556.
- ATP + CoA + ddca => PPi + H+ + AMP + Lauroyl-CoA in the cytosol. acyl-coenzyme A ligase (EC 6.2.1.2, 6.2.1.3), encoded by BAABZL010000001_1_4392 or BAABZL010000001_1_556.
- ATP + CoA + Decanoate => PPi + H+ + AMP + Decanoyl-CoA in the cytosol. fatty-acid--CoA ligase (decanoate), peroxisomal (EC 6.2.1.2, 6.2.1.3), encoded by BAABZL010000001_1_4392 or BAABZL010000001_1_556.
- ATP + CoA + Fatty acid (Iso-C16:1) <=> PPi + H+ + AMP + Iso-C16:1 CoA in the cytosol. fatty-acid--CoA ligase (Iso-C16:1) (EC 6.2.1.2, 6.2.1.3), encoded by BAABZL010000001_1_4392 or BAABZL010000001_1_556.
- ATP + CoA + Fatty acid (Anteiso-C17:1) <=> PPi + H+ + AMP + Anteiso-C17:1 CoA in the cytosol. fatty-acid--CoA ligase (anteiso-C17:1) (EC 6.2.1.2, 6.2.1.3), encoded by BAABZL010000001_1_4392 or BAABZL010000001_1_556.
- ATP + CoA + Fatty acid (Iso-C17:1) <=> PPi + H+ + AMP + Iso-C17:1 CoA in the cytosol. fatty-acid--CoA ligase (Iso-C17:1) (EC 6.2.1.2, 6.2.1.3), encoded by BAABZL010000001_1_4392 or BAABZL010000001_1_556.
- ATP + CoA + fa1 => PPi + AMP + Iso-C14:0 CoA in the cytosol. fatty-acid--CoA ligase (Iso-C14:0) (EC 6.2.1.2, 6.2.1.3), encoded by BAABZL010000001_1_4392 or BAABZL010000001_1_556.
- ATP + CoA + fa4 => PPi + AMP + Anteiso-C15:0 CoA in the cytosol. fatty-acid--CoA ligase (anteiso-C15:0) (EC 6.2.1.2, 6.2.1.3), encoded by BAABZL010000001_1_4392 or BAABZL010000001_1_556.
- ATP + CoA + fa3 => PPi + AMP + Iso-C15:0 CoA in the cytosol. fatty-acid--CoA ligase (Iso-C15:0) (EC 6.2.1.2, 6.2.1.3), encoded by BAABZL010000001_1_4392 or BAABZL010000001_1_556.
- ATP + CoA + fa6 => PPi + AMP + Iso-C16:0 CoA in the cytosol. fatty-acid--CoA ligase (Iso-C16:0) (EC 6.2.1.2, 6.2.1.3), encoded by BAABZL010000001_1_4392 or BAABZL010000001_1_556.
- ATP + CoA + fa11 => PPi + AMP + Iso-C17:0 CoA in the cytosol. fatty-acid--CoA ligase (Iso-C17:0) (EC 6.2.1.2, 6.2.1.3), encoded by BAABZL010000001_1_4392 or BAABZL010000001_1_556.
- ATP + CoA + Oleate => PPi + H+ + AMP + cis-octadec-9-enoyl-coa in the cytosol. acyl coa transferase (c18:1(c9)) (EC 6.2.1.2, 6.2.1.3), encoded by BAABZL010000001_1_4392 or BAABZL010000001_1_556.

Genes: BAABZL010000001_1_4392, BAABZL010000001_1_556

Subsystem: long-chain fatty acid activation